One subsystem of Path2Models BMID000000140585, a genome-scale metabolic model of Francisella tularensis subsp. tularensis (strain WY96-3418): 18 reactions and 9 genes.
The model assigns no subsystems; reactions are grouped by the KEGG pathway of their KEGG reaction, so a group may be only a fragment of its pathway. Arrows are two-way because the pipeline did not curate directions.

- H(+) + 2-methoxy-6-(all-trans-octaprenyl)phenol + S-adenosyl-L-homocysteine <=> S-adenosyl-L-methionine + 3-(all-trans-octaprenyl)benzene-1,2-diol in the intracellular. S-adenosyl-L-methionine:3-(all-trans-octaprenyl)benzene-1,2-diol 2-O-methyltransferase (EC 2.1.1.222, 2.1.1.64), encoded by FTW_0310.
- 3-(all-trans-octaprenyl)benzene-1,2-diol + H2O + NADP(+) <=> H(+) + 2-octaprenylphenol + dioxygen + NADPH in the intracellular. R04987 (EC 1.14.13.-), encoded by FTW_0749.
- H2O + NADP(+) + 2-Polyprenyl-6-hydroxyphenol <=> H(+) + dioxygen + 2-Polyprenylphenol + NADPH in the intracellular. 2-polyprenylphenol,NADPH:oxygen oxidoreductase (6-hydroxylating), encoded by FTW_0749.
- H2O + NADP(+) + 2-Polyprenyl-3-methyl-5-hydroxy-6-methoxy-1,4-benzoquinone <=> H(+) + dioxygen + NADPH + 2-Polyprenyl-3-methyl-6-methoxy-1,4-benzoquinone in the intracellular. R08775 (EC 1.14.13.-), encoded by FTW_1005.
- S-adenosyl-L-homocysteine + 2-Polyprenyl-3-methyl-6-methoxy-1,4-benzoquinone <=> S-adenosyl-L-methionine + 2-Polyprenyl-6-methoxy-1,4-benzoquinone in the intracellular. R08774 (EC 2.1.1.201), encoded by FTW_0751.
- H2O + 2-Polyprenyl-6-methoxy-1,4-benzoquinone <=> dioxygen + 2-Polyprenyl-6-methoxyphenol in the intracellular. R08773 (EC 1.14.13.-), encoded by FTW_0728.
- H(+) + S-adenosyl-L-homocysteine + 2-Polyprenyl-6-methoxyphenol <=> S-adenosyl-L-methionine + 2-Polyprenyl-6-hydroxyphenol in the intracellular. S-adenosyl-L-methionine:3-polyprenylcatechol 1-O-methyltransferase (EC 2.1.1.222), encoded by FTW_0310.
- S-adenosyl-L-homocysteine + Ubiquinone <=> S-adenosyl-L-methionine + 2-Polyprenyl-3-methyl-5-hydroxy-6-methoxy-1,4-benzoquinone in the intracellular. R08781 (EC 2.1.1.114, 2.1.1.64), encoded by FTW_0310.
- H(+) + S-adenosyl-L-homocysteine + Ubiquinone-8 <=> S-adenosyl-L-methionine + 5-hydroxy-6-methoxy-3-methyl-2-octaprenyl-1,4-benzoquinone in the intracellular. R05614 (EC 2.1.1.64), encoded by FTW_0310.
- H(+) + Phylloquinone + S-adenosyl-L-homocysteine <=> S-adenosyl-L-methionine + demethylphylloquinone in the intracellular. R06859 (EC 2.1.1.163), encoded by FTW_0751.
- H(+) + S-adenosyl-L-homocysteine + Menaquinone <=> S-adenosyl-L-methionine + 2-Demethylmenaquinone in the intracellular. S-adenosyl-L-methione:demethylmenaquinone methyltransferase (EC 2.1.1.163), encoded by FTW_0751.
- H(+) + S-adenosyl-L-homocysteine + 2-Octaprenyl-3-methyl-6-methoxy-1,4-benzoquinone <=> S-adenosyl-L-methionine + 6-methoxy-2-octaprenyl-1,4-benzoquinone in the intracellular. methyltransferase (EC 2.1.1.163, 2.1.1.201), encoded by FTW_0751.
- 2-methoxy-6-(all-trans-octaprenyl)phenol + dioxygen + NADPH <=> 6-methoxy-2-octaprenyl-1,4-benzoquinone + H2O + NADP(+) in the intracellular. R04989 (EC 1.14.13.-), encoded by FTW_0728.
- H(+) + H2O + NADP(+) + 2-Hexaprenyl-3-methyl-5-hydroxy-6-methoxy-1,4-benzoquinone <=> H(+) + dioxygen + NADPH + 2-Hexaprenyl-3-methyl-6-methoxy-1,4-benzoquinone in the intracellular. R04984 (EC 1.14.13.-), encoded by FTW_1005.
- 2-oxoglutarate + L-tyrosine zwitterion <=> 3-(4-hydroxyphenyl)pyruvate + L-glutamate in the intracellular. L-tyrosine:2-oxoglutarate aminotransferase (EC 2.6.1.1, 2.6.1.5, 2.6.1.57, 2.6.1.9), encoded by FTW_1208 or FTW_1295.
- 4-hydroxybenzoate + pyruvate <=> chorismate(2-) in the intracellular. chorismate pyruvate-lyase (4-hydroxybenzoate-forming) (EC 4.1.3.40), encoded by FTW_1327.
- H(+) + diphosphate(3-) + 4-Hydroxy-3-polyprenylbenzoate <=> 4-hydroxybenzoate + all-trans-Polyprenyl diphosphate in the intracellular. Polyisopentenylpyrolinate:4-hydroxybenzoate nonaprenyltransferase (EC 2.5.1.-, 2.5.1.39), encoded by FTW_1328.
- 4-hydroxybenzoate + all-trans-Octaprenyl diphosphate <=> diphosphate(3-) + 4-hydroxy-3-octaprenylbenzoate in the intracellular. all-trans-octaprenyl-diphosphate:4-hydroxybenzoate 3-octaprenyltransferase (EC 2.5.1.-, 2.5.1.39), encoded by FTW_1328.

Genes: FTW_0310, FTW_0749, FTW_1327, FTW_1328, FTW_0751, FTW_1005, FTW_0728, FTW_1208, FTW_1295

Subsystem: Ubiquinone and other terpenoid-quinone biosynthesis